Path2Models BMID000000142320: Aminoacyl-tRNA biosynthesis
Organism: Bdellovibrio bacteriovorus str. Tiberius
25 reactions and 27 genes.
The model assigns no subsystems; reactions are grouped by the KEGG pathway of their KEGG reaction, so a group may be only a fragment of its pathway. Arrows are two-way because the pipeline did not curate directions.

- (6S)-5,6,7,8-tetrahydrofolate + N-formylmethionyl-tRNA(fMet) ⇌ 10-formyltetrahydrofolate(2-) + Met-tRNA(Met) in the intracellular. 10-Formyltetrahydrofolate:L-methionyl-tRNA N-formyltransferase (EC 2.1.2.9), encoded by Bdt_2671.
- H(+) + diphosphate(3-) + AMP + Met-tRNA(Met) ⇌ ATP + L-methionine zwitterion + tRNA(Met) in the intracellular. L-Methionine:tRNAMet ligase (AMP-forming) (EC 6.1.1.10), encoded by Bdt_1710.
- H(+) + ATP + L-cysteine zwitterion + tRNA(Cys) ⇌ diphosphate(3-) + AMP + L-cysteinyl-tRNA(Cys) in the intracellular. L-Cysteine:tRNA(Cys) ligase (AMP-forming) (EC 6.1.1.16), encoded by Bdt_2270.
- H(+) + diphosphate(3-) + AMP + L-isoleucyl-tRNA(Ile) ⇌ L-isoleucine zwitterion + ATP + tRNA(Ile) in the intracellular. L-Isoleucine:tRNA(Ile) ligase (AMP-forming) (EC 6.1.1.5), encoded by Bdt_2212.
- H(+) + diphosphate(3-) + AMP + Asn-tRNA(Asn) ⇌ L-asparagine zwitterion + ATP + tRNA(Asn) in the intracellular. L-Asparagine:tRNA(Asn) ligase (AMP-forming) (EC 6.1.1.22), encoded by Bdt_0996.
- H(+) + diphosphate(3-) + AMP + L-histidyl-tRNA(His) ⇌ L-histidine zwitterion + ATP + tRNA(His) in the intracellular. L-Histidine:tRNA(His) ligase (AMP-forming) (EC 6.1.1.21), encoded by Bdt_1041.
- H(+) + diphosphate(3-) + AMP + L-phenylalanyl-tRNA(Phe) ⇌ ATP + tRNA(Phe) + L-phenylalanine in the intracellular. L-Phenylalanine:tRNA(Ala) ligase (AMP-forming) (EC 6.1.1.20), encoded by Bdt_1625 or Bdt_1626.
- 2 H(+) + diphosphate(3-) + AMP + Arg-tRNA(Arg) ⇌ ATP + L-argininium(1+) + tRNA(Arg) in the intracellular. L-Arginine:tRNA(Arg) ligase (AMP-forming) (EC 6.1.1.19), encoded by Bdt_1996.
- H(+) + diphosphate(3-) + AMP + Gln-tRNA(Gln) ⇌ ATP + L-glutamine zwitterion + tRNA(Gln) in the intracellular. L-Glutamine:tRNA(Gln) ligase (AMP-forming) (EC 6.1.1.18), encoded by Bdt_1350.
- H2O + ATP + L-glutamine zwitterion + L-glutamyl-tRNA(Glu) ⇌ 2 H(+) + ADP + L-glutamate + Gln-tRNA(Gln) + phosphate in the intracellular. Glu-tRNA(Gln):L-glutamine amido-ligase(ADP-forming) (EC 6.3.5.7), encoded by Bdt_0054 or Bdt_0055 or Bdt_0056.
- H(+) + ATP + tRNA(Gln) + L-glutamate ⇌ diphosphate(3-) + AMP + L-glutamyl-tRNA(Glu) in the intracellular. L-Glutamate:tRNA(Gln) ligase (AMP-forming) (EC 6.1.1.24), encoded by Bdt_2271.
- ATP + L-glutamate + tRNA(Glu) ⇌ diphosphate(3-) + AMP + L-glutamyl-tRNA(Glu) in the intracellular. L-glutamate:tRNA(Glu) ligase (AMP-forming) (EC 6.1.1.17, 6.1.1.24), encoded by Bdt_2271.
- H(+) + diphosphate(3-) + AMP + glycyl-tRNA(Gly) ⇌ glycine + ATP + tRNA(Gly) in the intracellular. glycine:tRNA(Gly) ligase (AMP-forming) (EC 6.1.1.14), encoded by Bdt_1133.
- ATP + L-aspartate(1-) + tRNA(Asp) ⇌ diphosphate(3-) + AMP + L-aspartyl-tRNA(Asn) in the intracellular. L-Aspartate:tRNA(Asp) ligase (AMP-forming) (EC 6.1.1.12, 6.1.1.23), encoded by Bdt_3235.
- H2O + ATP + L-glutamine zwitterion + L-aspartyl-tRNA(Asn) ⇌ 2 H(+) + ADP + L-glutamate + Asn-tRNA(Asn) + phosphate in the intracellular. Asp-tRNA(Asn):L-glutamine amido-ligase (ADP-forming) (EC 6.3.5.6), encoded by Bdt_0054 or Bdt_0055 or Bdt_0056.
- H(+) + diphosphate(3-) + AMP + L-seryl-tRNA(Ser) ⇌ ATP + L-serine + tRNA(Ser) in the intracellular. L-Serine:tRNA(Ser) ligase (AMP-forming) (EC 6.1.1.11), encoded by Bdt_0072.
- H(+) + ATP + L-serine + tRNA(Sec) ⇌ diphosphate(3-) + AMP + L-seryl-tRNA(Sec) in the intracellular. L-serine:tRNASec ligase (AMP-forming) (EC 6.1.1.11), encoded by Bdt_0072.
- H(+) + diphosphate(3-) + AMP + L-valyl-tRNA(Val) ⇌ L-valine zwitterion + ATP + tRNA(Val) in the intracellular. L-Valine:tRNAVal ligase (AMP-forming) (EC 6.1.1.9), encoded by Bdt_0448.
- H(+) + diphosphate(3-) + AMP + Ala-tRNA(Ala) ⇌ ATP + L-alanine zwitterion + tRNA(Ala) in the intracellular. L-Alanine:tRNA(Ala) ligase (AMP-forming) (EC 6.1.1.7), encoded by Bdt_0489.
- H(+) + ATP + L-lysinium(1+) + MNXM95609 ⇌ diphosphate(3-) + AMP + L-lysyl-tRNA(Lys) in the intracellular. L-Lysine:tRNALys ligase (AMP-forming) (EC 6.1.1.6), encoded by Bdt_0671 or Bdt_2291.
- H(+) + diphosphate(3-) + AMP + Leu-tRNA(Leu) ⇌ L-leucine zwitterion + ATP + tRNA(Leu) in the intracellular. L-Leucine:tRNA(Leu) ligase (AMP-forming) (EC 6.1.1.4), encoded by Bdt_0357.
- H(+) + diphosphate(3-) + AMP + L-threonyl-tRNA(Thr) ⇌ L-threonine zwitterion + ATP + tRNA(Thr) in the intracellular. L-Threonine:tRNA(Thr) ligase (AMP-forming) (EC 6.1.1.3), encoded by Bdt_1609 or Bdt_1785.
- H(+) + diphosphate(3-) + AMP + L-tryptophyl-tRNA(Trp) ⇌ ATP + tRNA(Trp) + L-tryptophan zwitterion in the intracellular. L-Tryptophan -tRNA(Trp) ligase (AMP-forming) (EC 6.1.1.2), encoded by Bdt_0495.
- H(+) + diphosphate(3-) + AMP + L-tyrosyl-tRNA(Tyr) ⇌ ATP + L-tyrosine zwitterion + tRNA(Tyr) in the intracellular. L-Tyrosine:tRNA(Tyr) ligase (AMP-forming) (EC 6.1.1.1), encoded by Bdt_1166.
- H(+) + diphosphate(3-) + AMP + L-prolyl-tRNA(Pro) ⇌ L-proline + ATP + tRNA(Pro) in the intracellular. L-proline:tRNA(Pro) ligase (AMP-forming) (EC 6.1.1.15), encoded by Bdt_2966.